SRR9206226.asm1 (Gibbons-Lab/2021_microbiome_course_data): Butanoate metabolism
Organism: an organism or community that the file does not name
13 reactions and 11 genes.
The model file names no subsystems; reactions are grouped by the subsystem or pathway that their identifiers have in BiGG, VMH, KEGG or MetaCyc, so a group may be only a fragment of its pathway.

reaction | equation | compartment | EC | gene rule | PMID
ALCD4y: Alcohol dehydrogenase (butanol) NADP depnedent | Butanol + Nicotinamide adenine dinucleotide phosphate => Butanal + H+ + Nicotinamide adenine dinucleotide phosphate - reduced | cytosol | 1.1.1.-, 1.1.1.1, 1.1.1.188, 1.1.1.2, 1.1.1.21 | k141_14_130 | -
BTS: Butanol synthase | Butanal + H+ + Nicotinamide adenine dinucleotide - reduced <=> 1-Butanol + Nicotinamide adenine dinucleotide | cytosol | 1.1.1.- | k141_14_130 or k141_14_26 or k141_18_32 or k141_44_52 or k141_9_207 | -
BTS_nadph: Butanol synthase (NADPH) | Butanal + H+ + Nicotinamide adenine dinucleotide phosphate - reduced => 1-Butanol + Nicotinamide adenine dinucleotide phosphate | cytosol | 1.1.1.-, 1.1.1.1, 1.1.1.188, 1.1.1.2, 1.1.1.21 | k141_14_130 | -
BDH: 3-HYDROXYBUTYRATE-DEHYDROGENASE-RXN | (R)-3-Hydroxybutanoate + Nicotinamide adenine dinucleotide <=> Acetoacetate + H+ + Nicotinamide adenine dinucleotide - reduced | cytosol | 1.1.1.30 | - | -
BNOCA | Butanoyl-CoA + H+ + Nicotinamide adenine dinucleotide phosphate - reduced => Butanal + Coenzyme A + Nicotinamide adenine dinucleotide phosphate | cytosol | - | k141_14_130 | -
BTCOARx: Butyryl-coA reductase (NADH) | Butanoyl-CoA + H+ + Nicotinamide adenine dinucleotide - reduced => Butanal + Coenzyme A + Nicotinamide adenine dinucleotide | cytosol | 1.2.1.10, 1.2.1.57, 1.2.1.87 | k141_14_130 | -
BTDD_RR: R R  butanediol dehydrogenase | R R 2 3 Butanediol + Nicotinamide adenine dinucleotide <=> R Acetoin + H+ + Nicotinamide adenine dinucleotide - reduced | cytosol | 1.1.1.4 | k141_44_55 | -
ACTD: Acetoin dehydrogenase | R Acetoin + Nicotinamide adenine dinucleotide => Diacetyl + H+ + Nicotinamide adenine dinucleotide - reduced | cytosol | 1.1.1.303 | k141_44_52 | -
ACTD_1 | Diacetyl + Nicotinamide adenine dinucleotide - reduced + H+ => R Acetoin + Nicotinamide adenine dinucleotide | cytosol | - | k141_47_57 | -
SAOR | Diacetyl + Nicotinamide adenine dinucleotide - reduced + H+ => S-acetoin + Nicotinamide adenine dinucleotide | cytosol | - | k141_47_57 | -
AAAN | Acetaldehyde + Acetyl-CoA + H+ + Nicotinamide adenine dinucleotide - reduced <=> S-acetoin + Coenzyme A + Nicotinamide adenine dinucleotide | cytosol | - | k141_38_34 and k141_6_31 | -
HCO3E: HCO3 equilibration reaction | CO2 + H2O <=> H+ + Bicarbonate | cytosol | 4.2.1.1 | k141_6_85 (can also be spontaneous) | -
HMGL_2 | Hydroxymethylglutaryl CoA => Acetoacetate + Acetyl-CoA | cytosol | - | k141_21_243 | -

Genes: k141_38_34, k141_6_31, k141_44_52, k141_47_57, k141_14_130, k141_44_55, k141_14_26, k141_18_32, k141_9_207, k141_6_85, k141_21_243